Path2Models BMID000000140486: Isoquinoline alkaloid biosynthesis
Organism: Legionella pneumophila (strain Lens)
2 reactions and 3 genes.
The model assigns no subsystems; reactions are grouped by the KEGG pathway of their KEGG reaction, so a group may be only a fragment of its pathway. Arrows are two-way because the pipeline did not curate directions.

reaction | equation | compartment | EC | gene rule | PMID
MNXR32524_i: L-tyrosine:2-oxoglutarate aminotransferase | 2-oxoglutarate + L-tyrosine zwitterion <-> 3-(4-hydroxyphenyl)pyruvate + L-glutamate | intracellular | 2.6.1.1, 2.6.1.5, 2.6.1.57, 2.6.1.9 | lpl0073 or lpl1206 or lpl1974 | -
MNXR14134_i: L-Tyrosine:oxygen oxidoreductase (deaminating) | H(+) + H2O + dioxygen + L-tyrosine zwitterion <-> H(+) + NH4(+) + 3-(4-hydroxyphenyl)pyruvate + hydrogen peroxide | intracellular | 1.4.3.2 | lpl0073 or lpl1206 or lpl1974 | -

Genes: lpl0073, lpl1206, lpl1974